EMBL GEMs Bacteroides luti DSM 26991: Pentose and glucuronate interconversions
Organism: Bacteroides luti DSM 26991
3 reactions and 2 genes.
The model file names no subsystems; reactions are grouped by the subsystem or pathway that their identifiers have in BiGG, VMH, KEGG or MetaCyc, so a group may be only a fragment of its pathway.

1. Alpha-N-arabinofuranosidase (ABFA)
   2 H2O + Alpha-L-Arabinan (3 subunits) => 3 L-Arabinose  (extracellular space)
   Genes: WP_073401780.1

2. Ribitol transport in via proton symporter (Rbtt2)
   H+ [extracellular space] + Ribitol [extracellular space] => H+ [cytosol] + Ribitol [cytosol]

3. Ribitol dehydrogenase (RBTDG), EC 1.1.1.56
   NAD+ + Ribitol <=> H+ + NADH + D-Ribulose  (cytosol)
   Genes: WP_073399881.1